One subsystem of HS (PaulineGHG/aucomana), a genome-scale metabolic model of an organism or community that the file does not name: 3 reactions and 4 genes.

- ATP + UMP => ADP + UDP in the cytosol. cytidylate kinase, encoded by (EcHS_A0173) or (EcHS_A1016).
- UDP + ATP => UTP + ADP in the cytosol. nucleoside diphosphate kinase, encoded by EcHS_A2669.
- ATP + L-glutamine + UTP + H2O => 2 H+ + ADP + phosphate + CTP + L-glutamate in the cytosol. CTP synthase, encoded by EcHS_A2924.

Subsystem: UTP and CTP de novo biosynthesis